UDP-N-acetylmuramoyl-pentapeptide biosynthesis I (meso-diaminopimelate containing) in an organism or community that the file does not name
Subsystem of Rectum.out.p_ctg.gfa.seq.fa.len.linear.fa.bin.1402 (ParkinsonLab/ChickenGIT_modeling), a genome-scale metabolic model of an organism or community that the file does not name. It holds 7 reactions and 8 genes.

1. Phosphoenolpyruvate:UDP-N-acetyl-D-glucosamine 1-carboxyvinyl-transferase, EC 2.5.1.7
   Phosphoenolpyruvate + UDP-N-acetylglucosamine → Phosphate + UDP-N-acetylglucosamine enolpyruvate  (cytosol)
   Genes: Rectum_out_p_ctg_gfa_seq_fa_len_linear_f_1455663_1454410 or Rectum_out_p_ctg_gfa_seq_fa_len_linear_f_148074_149009

2. D-AlanineD-Alanine ligase (ADP-forming), EC 6.3.2.4
   ATP + 2 D-Alanine → Phosphate + H+ + ADP + Ala-Ala  (cytosol)
   Genes: Rectum_out_p_ctg_gfa_seq_fa_len_linear_f_25871_26746

3. UDP-N-acetylmuramoyl-L-alanyl-D-glutamyl-L-lysine:alanyl-D-alanine ligase (ADP-forming), EC 6.3.2.10
   ATP + Ala-Ala + UDP-N-acetylmuramoyl-L-alanyl-D-glutamyl-L-lysine → Phosphate + H+ + ADP + UDP-N-acetylmuramoyl-L-alanyl-D-glutamyl-L-lysyl-D-alanyl-D-alanine  (cytosol)
   Genes: Rectum_out_p_ctg_gfa_seq_fa_len_linear_f_24099_25337

4. UDP-N-acetylmuramoyl-L-alanyl-D-glutamyl-meso-2,6-diaminoheptanedioate:D-alanyl-D-alanine ligase(ADP-forming), EC 6.3.2.10
   ATP + Ala-Ala + UDP-N-acetylmuramoyl-L-alanyl-D-gamma-glutamyl-meso-2-6-diaminopimelate → Phosphate + H+ + ADP + UDP-N-acetylmuramoyl-L-alanyl-D-glutamyl-6-carboxy-L-lysyl-D-alanyl- D-alanine  (cytosol)
   Genes: Rectum_out_p_ctg_gfa_seq_fa_len_linear_f_24099_25337

5. UDP-N-acetylmuramate:L-alanine ligase (ADP-forming), EC 6.3.2.8
   ATP + L-Alanine + UDP-MurNAc → Phosphate + H+ + ADP + UDP-N-acetylmuramoyl-L-alanine  (cytosol)
   Genes: Rectum_out_p_ctg_gfa_seq_fa_len_linear_f_656349_654997

6. UDP-N-acetylmuramoyl-L-alanine:D-glutamate ligase(ADP-forming), EC 6.3.2.9
   ATP + D-Glutamate + UDP-N-acetylmuramoyl-L-alanine → Phosphate + H+ + ADP + UDP-N-acetylmuramoyl-L-alanyl-D-glutamate  (cytosol)
   Genes: Rectum_out_p_ctg_gfa_seq_fa_len_linear_f_1124709_1123366 or Rectum_out_p_ctg_gfa_seq_fa_len_linear_f_412937_413989

7. UDP-N-acetylmuramoyl-L-alanyl-D-glutamate:(L)-meso-2,6-diaminoheptanedioate gamma-ligase (ADP-forming), EC 6.3.2.13
   ATP + meso-2,6-Diaminopimelate + UDP-N-acetylmuramoyl-L-alanyl-D-glutamate → Phosphate + H+ + ADP + UDP-N-acetylmuramoyl-L-alanyl-D-gamma-glutamyl-meso-2-6-diaminopimelate  (cytosol)
   Genes: Rectum_out_p_ctg_gfa_seq_fa_len_linear_f_1228488_1227022